capsaicin biosynthesis in an organism or community that the file does not name
Subsystem of GCF_000154205.1_ASM15420v1_genomic (zimmmermann-kogadeeva-group/GEMsembler), a genome-scale metabolic model of an organism or community that the file does not name. It holds 35 reactions and 2 genes.

1. Butanoate:CoA ligase (AMP-forming) (rxn00873_c0), EC 6.2.1.3
   ATP + CoA + Butyrate -> H+ + AMP + PPi + Butyryl-CoA  (cytosol)
   Genes: NZ_DS362248.1_96047_94275

2. Palmitate:CoA ligase (AMP-forming) (rxn00947_c0), EC 6.2.1.3
   ATP + CoA + Palmitate -> H+ + AMP + PPi + Palmitoyl-CoA  (cytosol)
   Genes: NZ_DS362248.1_96047_94275

3. S-Adenosyl-L-methionine:caffeoyl-CoA 3-O-methyltransferase (rxn01426_c0), EC 2.1.1.104
   S-Adenosyl-L-methionine + Caffeoyl-CoA <-> H+ + S-Adenosyl-homocysteine + Feruloyl-CoA  (cytosol)
   Genes: NZ_DS362248.1_324423_323806

4. S-adenosyl-L-methionine:caffeoyl-CoA 3-O-methyltransferase (rxn04432_c0), EC 2.1.1.104
   S-Adenosyl-L-methionine + 5-Hydroxyferuloyl-CoA <-> 2 H+ + S-Adenosyl-homocysteine + Sinapoyl-CoA  (cytosol)
   Genes: NZ_DS362248.1_324423_323806

5. FACOAL140(ISO) (rxn05247_c0), EC 6.2.1.3
   ATP + CoA + fa1 -> AMP + PPi + fa1coa  (cytosol)
   Genes: NZ_DS362248.1_96047_94275

6. FACOAL150(anteiso) (rxn05248_c0), EC 6.2.1.3
   ATP + CoA + fa4 -> AMP + PPi + fa4coa  (cytosol)
   Genes: NZ_DS362248.1_96047_94275

7. FACOAL150(ISO) (rxn05249_c0), EC 6.2.1.3
   ATP + CoA + fa3 -> AMP + PPi + fa3coa  (cytosol)
   Genes: NZ_DS362248.1_96047_94275

8. FACOAL160(ISO) (rxn05250_c0), EC 6.2.1.3
   ATP + CoA + fa6 -> AMP + PPi + fa6coa  (cytosol)
   Genes: NZ_DS362248.1_96047_94275

9. FACOAL170(anteiso) (rxn05251_c0), EC 6.2.1.3
   ATP + CoA + fa12 -> AMP + PPi + fa12coa  (cytosol)
   Genes: NZ_DS362248.1_96047_94275

10. FACOAL170(ISO) (rxn05252_c0), EC 6.2.1.3
   ATP + CoA + fa11 -> AMP + PPi + fa11coa  (cytosol)
   Genes: NZ_DS362248.1_96047_94275

11. acyl-coenzyme A ligase (rxn05736_c0), EC 6.2.1.3
   ATP + CoA + Myristic acid -> H+ + AMP + PPi + Myristoyl-CoA  (cytosol)
   Genes: NZ_DS362248.1_96047_94275

12. fatty-acid-CoA ligase (decanoate transport via vectoral Co-A coupling) (rxn08448_c0), EC 6.2.1.3
   ATP [cytosol] + CoA [cytosol] + H+ [extracellular space] + Decanoate [extracellular space] -> 2 H+ [cytosol] + AMP [cytosol] + PPi [cytosol] + Decanoyl-CoA [cytosol]
   Genes: NZ_DS362248.1_96047_94275

13. fatty-acid-CoA ligase (dodecanoate transport via vectoral Co-A coupling) (rxn08449_c0), EC 6.2.1.3
   ATP [cytosol] + CoA [cytosol] + H+ [extracellular space] + ddca [extracellular space] -> 2 H+ [cytosol] + AMP [cytosol] + PPi [cytosol] + Lauroyl-CoA [cytosol]
   Genes: NZ_DS362248.1_96047_94275

14. fatty-acid-CoA ligase (tetradecanoate transport via vectoral Co-A coupling) (rxn08450_c0), EC 6.2.1.3
   ATP [cytosol] + CoA [cytosol] + H+ [extracellular space] + Myristic acid [extracellular space] -> 2 H+ [cytosol] + AMP [cytosol] + PPi [cytosol] + Myristoyl-CoA [cytosol]
   Genes: NZ_DS362248.1_96047_94275

15. fatty-acid-CoA ligase (tetradecenoate transport via vectoral Co-A coupling) (rxn08451_c0), EC 6.2.1.3
   ATP [cytosol] + CoA [cytosol] + H+ [extracellular space] + tetradecenoate [extracellular space] -> H+ [cytosol] + AMP [cytosol] + PPi [cytosol] + Tetradecenoyl-CoA [cytosol]
   Genes: NZ_DS362248.1_96047_94275

16. fatty-acid-CoA ligase (hexadecanoate transport via vectoral Co-A coupling) (rxn08452_c0), EC 6.2.1.3
   ATP [cytosol] + CoA [cytosol] + H+ [extracellular space] + Palmitate [extracellular space] -> 2 H+ [cytosol] + AMP [cytosol] + PPi [cytosol] + Palmitoyl-CoA [cytosol]
   Genes: NZ_DS362248.1_96047_94275

17. fatty-acid-CoA ligase (hexadecenoate transport via vectoral Co-A coupling) (rxn08453_c0), EC 6.2.1.3
   ATP [cytosol] + CoA [cytosol] + H+ [extracellular space] + hexadecenoate [extracellular space] -> H+ [cytosol] + AMP [cytosol] + PPi [cytosol] + Hexadecenoyl-CoA [cytosol]
   Genes: NZ_DS362248.1_96047_94275

18. fatty-acid-CoA ligase (octadecanoate transport via vectoral Co-A coupling) (rxn08454_c0), EC 6.2.1.3
   ATP [cytosol] + CoA [cytosol] + H+ [extracellular space] + ocdca [extracellular space] -> 2 H+ [cytosol] + AMP [cytosol] + PPi [cytosol] + strcoa [cytosol]
   Genes: NZ_DS362248.1_96047_94275

19. fatty-acid-CoA ligase (octadecenoate transport via vectoral Co-A coupling) (rxn08455_c0), EC 6.2.1.3
   ATP [cytosol] + CoA [cytosol] + H+ [extracellular space] + octadecenoate [extracellular space] -> H+ [cytosol] + AMP [cytosol] + PPi [cytosol] + Octadecenoyl-CoA [cytosol]
   Genes: NZ_DS362248.1_96047_94275

20. fatty-acid-CoA ligase (hexanoate transport via vectoral Co-A coupling) (rxn08456_c0), EC 6.2.1.3
   ATP [cytosol] + CoA [cytosol] + H+ [extracellular space] + Hexanoate [extracellular space] -> 2 H+ [cytosol] + AMP [cytosol] + PPi [cytosol] + Hexanoyl-CoA [cytosol]
   Genes: NZ_DS362248.1_96047_94275

21. fatty-acid-CoA ligase (octanoate transport via vectoral Co-A coupling) (rxn08457_c0), EC 6.2.1.3
   ATP [cytosol] + CoA [cytosol] + H+ [extracellular space] + octanoate [extracellular space] -> 2 H+ [cytosol] + AMP [cytosol] + PPi [cytosol] + Octanoyl-CoA [cytosol]
   Genes: NZ_DS362248.1_96047_94275

22. octanoyl-CoA ligase (rxn09444_c0), EC 6.2.1.3
   ATP + CoA + octanoate -> H+ + AMP + PPi + Octanoyl-CoA  (cytosol)
   Genes: NZ_DS362248.1_96047_94275

23. fatty-acid--CoA ligase (octadecynoate) (rxn09447_c0), EC 6.2.1.3
   ATP + CoA + octadecynoate -> AMP + PPi + Octadecynoyl-CoA  (cytosol)
   Genes: NZ_DS362248.1_96047_94275

24. acyl-coenzyme A ligase (rxn09449_c0), EC 6.2.1.3
   ATP + CoA + ocdca -> H+ + AMP + PPi + strcoa  (cytosol)
   Genes: NZ_DS362248.1_96047_94275

25. acyl-coenzyme A ligase (rxn09452_c0), EC 6.2.1.3
   ATP + CoA + ddca -> H+ + AMP + PPi + Lauroyl-CoA  (cytosol)
   Genes: NZ_DS362248.1_96047_94275

26. fatty-acid--CoA ligase (decanoate), peroxisomal (rxn09453_c0), EC 6.2.1.3
   ATP + CoA + Decanoate -> H+ + AMP + PPi + Decanoyl-CoA  (cytosol)
   Genes: NZ_DS362248.1_96047_94275

27. fatty-acid--CoA ligase (Iso-C16:1) (rxn10019_c0), EC 6.2.1.3
   ATP + CoA + Fatty acid (Iso-C16:1) <-> H+ + AMP + PPi + Iso-C16:1 CoA  (cytosol)
   Genes: NZ_DS362248.1_96047_94275

28. fatty-acid--CoA ligase (anteiso-C17:1) (rxn10020_c0), EC 6.2.1.3
   ATP + CoA + Fatty acid (Anteiso-C17:1) <-> H+ + AMP + PPi + Anteiso-C17:1 CoA  (cytosol)
   Genes: NZ_DS362248.1_96047_94275

29. fatty-acid--CoA ligase (Iso-C17:1) (rxn10021_c0), EC 6.2.1.3
   ATP + CoA + Fatty acid (Iso-C17:1) <-> H+ + AMP + PPi + Iso-C17:1 CoA  (cytosol)
   Genes: NZ_DS362248.1_96047_94275

30. fatty-acid--CoA ligase (Iso-C14:0) (rxn10404_c0), EC 6.2.1.3
   ATP + CoA + fa1 -> AMP + PPi + Iso-C14:0 CoA  (cytosol)
   Genes: NZ_DS362248.1_96047_94275

31. fatty-acid--CoA ligase (anteiso-C15:0) (rxn10405_c0), EC 6.2.1.3
   ATP + CoA + fa4 -> AMP + PPi + Anteiso-C15:0 CoA  (cytosol)
   Genes: NZ_DS362248.1_96047_94275

32. fatty-acid--CoA ligase (Iso-C15:0) (rxn10406_c0), EC 6.2.1.3
   ATP + CoA + fa3 -> AMP + PPi + Iso-C15:0 CoA  (cytosol)
   Genes: NZ_DS362248.1_96047_94275

33. fatty-acid--CoA ligase (Iso-C16:0) (rxn10407_c0), EC 6.2.1.3
   ATP + CoA + fa6 -> AMP + PPi + Iso-C16:0 CoA  (cytosol)
   Genes: NZ_DS362248.1_96047_94275

34. fatty-acid--CoA ligase (Iso-C17:0) (rxn10409_c0), EC 6.2.1.3
   ATP + CoA + fa11 -> AMP + PPi + Iso-C17:0 CoA  (cytosol)
   Genes: NZ_DS362248.1_96047_94275

35. acyl coa transferase (c18:1(c9)) (rxn12282_c0), EC 6.2.1.3
   ATP + CoA + Oleate -> H+ + AMP + PPi + cis-octadec-9-enoyl-coa  (cytosol)
   Genes: NZ_DS362248.1_96047_94275